One subsystem of Path2Models BMID000000140299, a genome-scale metabolic model of Legionella pneumophila (strain Corby): 1 reaction and 4 genes.
The model assigns no subsystems; reactions are grouped by the KEGG pathway of their KEGG reaction, so a group may be only a fragment of its pathway. Arrows are two-way because the pipeline did not curate directions.

- H(+) + malonyl-CoA(5-) + ADP + phosphate ⇌ acetyl-CoA(4-) + ATP + bicarbonate in the intracellular. Acetyl-CoA:carbon-dioxide ligase (ADP-forming) (EC 6.4.1.2), encoded by LPC_0757 or LPC_2507 or LPC_2880 or LPC_2881. KEGG R00742.

Subsystem: Tetracycline biosynthesis